One subsystem of akk_GCF_018847135.1 (Zhangjyfree/fast-mic-manuscript), a genome-scale metabolic model of an organism or community that the file does not name: 3 reactions and 1 gene.

1. UDPglucose 4-epimerase, EC 5.1.3.2
   UDP-glucose <-> UDP-galactose  (cytosol)
   Genes: NZ_CP072025_1_1293

2. UDP-N-acetyl-D-glucosamine 4-epimerase, EC 5.1.3.2
   UDP-N-acetylglucosamine <-> UDP-N-acetyl-D-galactosamine  (cytosol)
   Genes: NZ_CP072025_1_1293

3. dTDPglucose 4-epimerase, EC 5.1.3.2
   dTDPglucose <-> dTDP-galactose  (cytosol)
   Genes: NZ_CP072025_1_1293

Subsystem: mycolyl-arabinogalactan-peptidoglycan complex biosynthesis